# Inactive pancreatic lipase-related protein 1 (gene PNLIPRP1, UniProt P54315, HMDBP00229); also called PL-RP1 (part 16 of 28)

Organism: Homo sapiens

## Associated metabolites
TG(18:1(9Z)/18:3(9Z,12Z,15Z)/18:2(9Z,12Z)); TG(18:1(9Z)/18:3(9Z,12Z,15Z)/18:3(6Z,9Z,12Z)); TG(18:1(9Z)/18:3(9Z,12Z,15Z)/20:2n6); TG(18:1(9Z)/18:3(9Z,12Z,15Z)/20:3n6); TG(18:1(9Z)/18:3(9Z,12Z,15Z)/20:4(5Z,8Z,11Z,14Z)); TG(18:1(9Z)/18:3(9Z,12Z,15Z)/22:2(13Z,16Z)); TG(18:1(9Z)/18:3(9Z,12Z,15Z)/22:4(7Z,10Z,13Z,16Z)); TG(18:1(9Z)/18:3(9Z,12Z,15Z)/22:5(4Z,7Z,10Z,13Z,16Z)); TG(18:1(9Z)/18:3(9Z,12Z,15Z)/18:3(9Z,12Z,15Z)); TG(18:1(9Z)/18:3(9Z,12Z,15Z)/18:4(6Z,9Z,12Z,15Z)); TG(18:1(9Z)/18:3(9Z,12Z,15Z)/20:4(8Z,11Z,14Z,17Z)); TG(18:1(9Z)/18:3(9Z,12Z,15Z)/20:5(5Z,8Z,11Z,14Z,17Z)); TG(18:1(9Z)/18:3(9Z,12Z,15Z)/22:5(7Z,10Z,13Z,16Z,19Z)); TG(18:1(9Z)/18:3(9Z,12Z,15Z)/22:6(4Z,7Z,10Z,13Z,16Z,19Z)); TG(18:1(9Z)/18:3(9Z,12Z,15Z)/O-18:0); TG(18:1(9Z)/18:4(6Z,9Z,12Z,15Z)/18:1(9Z)); TG(18:1(9Z)/18:4(6Z,9Z,12Z,15Z)/20:1(11Z)); TG(18:1(9Z)/18:4(6Z,9Z,12Z,15Z)/20:3(5Z,8Z,11Z)); TG(18:1(9Z)/18:4(6Z,9Z,12Z,15Z)/22:1(13Z)); TG(18:1(9Z)/18:4(6Z,9Z,12Z,15Z)/24:1(15Z)); TG(18:1(9Z)/18:4(6Z,9Z,12Z,15Z)/18:2(9Z,12Z)); TG(18:1(9Z)/18:4(6Z,9Z,12Z,15Z)/18:3(6Z,9Z,12Z)); TG(18:1(9Z)/18:4(6Z,9Z,12Z,15Z)/20:2n6); TG(18:1(9Z)/18:4(6Z,9Z,12Z,15Z)/20:3n6); TG(18:1(9Z)/18:4(6Z,9Z,12Z,15Z)/20:4(5Z,8Z,11Z,14Z)); TG(18:1(9Z)/18:4(6Z,9Z,12Z,15Z)/22:2(13Z,16Z)); TG(18:1(9Z)/18:4(6Z,9Z,12Z,15Z)/22:4(7Z,10Z,13Z,16Z)); TG(18:1(9Z)/18:4(6Z,9Z,12Z,15Z)/22:5(4Z,7Z,10Z,13Z,16Z)); TG(18:1(9Z)/18:4(6Z,9Z,12Z,15Z)/18:3(9Z,12Z,15Z)); TG(18:1(9Z)/18:4(6Z,9Z,12Z,15Z)/18:4(6Z,9Z,12Z,15Z)); TG(18:1(9Z)/18:4(6Z,9Z,12Z,15Z)/20:4(8Z,11Z,14Z,17Z)); TG(18:1(9Z)/18:4(6Z,9Z,12Z,15Z)/20:5(5Z,8Z,11Z,14Z,17Z)); TG(18:1(9Z)/18:4(6Z,9Z,12Z,15Z)/22:5(7Z,10Z,13Z,16Z,19Z)); TG(18:1(9Z)/18:4(6Z,9Z,12Z,15Z)/22:6(4Z,7Z,10Z,13Z,16Z,19Z)); TG(18:1(9Z)/18:4(6Z,9Z,12Z,15Z)/O-18:0); TG(18:1(9Z)/20:4(8Z,11Z,14Z,17Z)/18:1(9Z)); TG(18:1(9Z)/20:4(8Z,11Z,14Z,17Z)/20:1(11Z)); TG(18:1(9Z)/20:4(8Z,11Z,14Z,17Z)/20:3(5Z,8Z,11Z)); TG(18:1(9Z)/20:4(8Z,11Z,14Z,17Z)/22:1(13Z)); TG(18:1(9Z)/20:4(8Z,11Z,14Z,17Z)/24:1(15Z)); TG(18:1(9Z)/20:4(8Z,11Z,14Z,17Z)/18:2(9Z,12Z)); TG(18:1(9Z)/20:4(8Z,11Z,14Z,17Z)/18:3(6Z,9Z,12Z)); TG(18:1(9Z)/20:4(8Z,11Z,14Z,17Z)/20:2n6); TG(18:1(9Z)/20:4(8Z,11Z,14Z,17Z)/20:3n6); TG(18:1(9Z)/20:4(8Z,11Z,14Z,17Z)/20:4(5Z,8Z,11Z,14Z)); TG(18:1(9Z)/20:4(8Z,11Z,14Z,17Z)/22:2(13Z,16Z)); TG(18:1(9Z)/20:4(8Z,11Z,14Z,17Z)/22:4(7Z,10Z,13Z,16Z)); TG(18:1(9Z)/20:4(8Z,11Z,14Z,17Z)/22:5(4Z,7Z,10Z,13Z,16Z)); TG(18:1(9Z)/20:4(8Z,11Z,14Z,17Z)/18:3(9Z,12Z,15Z)); TG(18:1(9Z)/20:4(8Z,11Z,14Z,17Z)/18:4(6Z,9Z,12Z,15Z)); TG(18:1(9Z)/20:4(8Z,11Z,14Z,17Z)/20:4(8Z,11Z,14Z,17Z)); TG(18:1(9Z)/20:4(8Z,11Z,14Z,17Z)/20:5(5Z,8Z,11Z,14Z,17Z)); TG(18:1(9Z)/20:4(8Z,11Z,14Z,17Z)/22:5(7Z,10Z,13Z,16Z,19Z)); TG(18:1(9Z)/20:4(8Z,11Z,14Z,17Z)/22:6(4Z,7Z,10Z,13Z,16Z,19Z)); TG(18:1(9Z)/20:4(8Z,11Z,14Z,17Z)/O-18:0); TG(18:1(9Z)/20:5(5Z,8Z,11Z,14Z,17Z)/18:1(9Z)); TG(18:1(9Z)/20:5(5Z,8Z,11Z,14Z,17Z)/20:1(11Z)); TG(18:1(9Z)/20:5(5Z,8Z,11Z,14Z,17Z)/20:3(5Z,8Z,11Z)); TG(18:1(9Z)/20:5(5Z,8Z,11Z,14Z,17Z)/22:1(13Z)); TG(18:1(9Z)/20:5(5Z,8Z,11Z,14Z,17Z)/24:1(15Z)); TG(18:1(9Z)/20:5(5Z,8Z,11Z,14Z,17Z)/18:2(9Z,12Z)); TG(18:1(9Z)/20:5(5Z,8Z,11Z,14Z,17Z)/18:3(6Z,9Z,12Z)); TG(18:1(9Z)/20:5(5Z,8Z,11Z,14Z,17Z)/20:2n6); TG(18:1(9Z)/20:5(5Z,8Z,11Z,14Z,17Z)/20:3n6); TG(18:1(9Z)/20:5(5Z,8Z,11Z,14Z,17Z)/20:4(5Z,8Z,11Z,14Z)); TG(18:1(9Z)/20:5(5Z,8Z,11Z,14Z,17Z)/22:2(13Z,16Z)); TG(18:1(9Z)/20:5(5Z,8Z,11Z,14Z,17Z)/22:4(7Z,10Z,13Z,16Z)); TG(18:1(9Z)/20:5(5Z,8Z,11Z,14Z,17Z)/22:5(4Z,7Z,10Z,13Z,16Z)); TG(18:1(9Z)/20:5(5Z,8Z,11Z,14Z,17Z)/18:3(9Z,12Z,15Z)); TG(18:1(9Z)/20:5(5Z,8Z,11Z,14Z,17Z)/18:4(6Z,9Z,12Z,15Z)); TG(18:1(9Z)/20:5(5Z,8Z,11Z,14Z,17Z)/20:4(8Z,11Z,14Z,17Z)); TG(18:1(9Z)/20:5(5Z,8Z,11Z,14Z,17Z)/20:5(5Z,8Z,11Z,14Z,17Z)); TG(18:1(9Z)/20:5(5Z,8Z,11Z,14Z,17Z)/22:5(7Z,10Z,13Z,16Z,19Z)); TG(18:1(9Z)/20:5(5Z,8Z,11Z,14Z,17Z)/22:6(4Z,7Z,10Z,13Z,16Z,19Z)); TG(18:1(9Z)/20:5(5Z,8Z,11Z,14Z,17Z)/O-18:0); TG(18:1(9Z)/22:5(7Z,10Z,13Z,16Z,19Z)/18:1(9Z)); TG(18:1(9Z)/22:5(7Z,10Z,13Z,16Z,19Z)/20:1(11Z)); TG(18:1(9Z)/22:5(7Z,10Z,13Z,16Z,19Z)/20:3(5Z,8Z,11Z)); TG(18:1(9Z)/22:5(7Z,10Z,13Z,16Z,19Z)/22:1(13Z)); TG(18:1(9Z)/22:5(7Z,10Z,13Z,16Z,19Z)/24:1(15Z)); TG(18:1(9Z)/22:5(7Z,10Z,13Z,16Z,19Z)/18:2(9Z,12Z)); TG(18:1(9Z)/22:5(7Z,10Z,13Z,16Z,19Z)/18:3(6Z,9Z,12Z)); TG(18:1(9Z)/22:5(7Z,10Z,13Z,16Z,19Z)/20:2n6); TG(18:1(9Z)/22:5(7Z,10Z,13Z,16Z,19Z)/20:3n6); TG(18:1(9Z)/22:5(7Z,10Z,13Z,16Z,19Z)/20:4(5Z,8Z,11Z,14Z)); TG(18:1(9Z)/22:5(7Z,10Z,13Z,16Z,19Z)/22:2(13Z,16Z)); TG(18:1(9Z)/22:5(7Z,10Z,13Z,16Z,19Z)/22:4(7Z,10Z,13Z,16Z)); TG(18:1(9Z)/22:5(7Z,10Z,13Z,16Z,19Z)/22:5(4Z,7Z,10Z,13Z,16Z)); TG(18:1(9Z)/22:5(7Z,10Z,13Z,16Z,19Z)/18:3(9Z,12Z,15Z)); TG(18:1(9Z)/22:5(7Z,10Z,13Z,16Z,19Z)/18:4(6Z,9Z,12Z,15Z)); TG(18:1(9Z)/22:5(7Z,10Z,13Z,16Z,19Z)/20:4(8Z,11Z,14Z,17Z)); TG(18:1(9Z)/22:5(7Z,10Z,13Z,16Z,19Z)/20:5(5Z,8Z,11Z,14Z,17Z)); TG(18:1(9Z)/22:5(7Z,10Z,13Z,16Z,19Z)/22:5(7Z,10Z,13Z,16Z,19Z)); TG(18:1(9Z)/22:5(7Z,10Z,13Z,16Z,19Z)/22:6(4Z,7Z,10Z,13Z,16Z,19Z)); TG(18:1(9Z)/22:5(7Z,10Z,13Z,16Z,19Z)/O-18:0); TG(18:1(9Z)/22:6(4Z,7Z,10Z,13Z,16Z,19Z)/18:1(9Z)); TG(18:1(9Z)/22:6(4Z,7Z,10Z,13Z,16Z,19Z)/20:1(11Z)); TG(18:1(9Z)/22:6(4Z,7Z,10Z,13Z,16Z,19Z)/20:3(5Z,8Z,11Z)); TG(18:1(9Z)/22:6(4Z,7Z,10Z,13Z,16Z,19Z)/22:1(13Z)); TG(18:1(9Z)/22:6(4Z,7Z,10Z,13Z,16Z,19Z)/24:1(15Z)); TG(18:1(9Z)/22:6(4Z,7Z,10Z,13Z,16Z,19Z)/18:2(9Z,12Z)); TG(18:1(9Z)/22:6(4Z,7Z,10Z,13Z,16Z,19Z)/18:3(6Z,9Z,12Z)); TG(18:1(9Z)/22:6(4Z,7Z,10Z,13Z,16Z,19Z)/20:2n6); TG(18:1(9Z)/22:6(4Z,7Z,10Z,13Z,16Z,19Z)/20:3n6); TG(18:1(9Z)/22:6(4Z,7Z,10Z,13Z,16Z,19Z)/20:4(5Z,8Z,11Z,14Z)); TG(18:1(9Z)/22:6(4Z,7Z,10Z,13Z,16Z,19Z)/22:2(13Z,16Z)); TG(18:1(9Z)/22:6(4Z,7Z,10Z,13Z,16Z,19Z)/22:4(7Z,10Z,13Z,16Z)); TG(18:1(9Z)/22:6(4Z,7Z,10Z,13Z,16Z,19Z)/22:5(4Z,7Z,10Z,13Z,16Z)); TG(18:1(9Z)/22:6(4Z,7Z,10Z,13Z,16Z,19Z)/18:3(9Z,12Z,15Z)); TG(18:1(9Z)/22:6(4Z,7Z,10Z,13Z,16Z,19Z)/18:4(6Z,9Z,12Z,15Z)); TG(18:1(9Z)/22:6(4Z,7Z,10Z,13Z,16Z,19Z)/20:4(8Z,11Z,14Z,17Z)); TG(18:1(9Z)/22:6(4Z,7Z,10Z,13Z,16Z,19Z)/20:5(5Z,8Z,11Z,14Z,17Z)); TG(18:1(9Z)/22:6(4Z,7Z,10Z,13Z,16Z,19Z)/22:5(7Z,10Z,13Z,16Z,19Z)); TG(18:1(9Z)/22:6(4Z,7Z,10Z,13Z,16Z,19Z)/22:6(4Z,7Z,10Z,13Z,16Z,19Z)); TG(18:1(9Z)/22:6(4Z,7Z,10Z,13Z,16Z,19Z)/O-18:0); TG(18:1(9Z)/O-18:0/18:1(9Z)); TG(18:1(9Z)/O-18:0/20:1(11Z)); TG(18:1(9Z)/O-18:0/20:3(5Z,8Z,11Z)); TG(18:1(9Z)/O-18:0/22:1(13Z)); TG(18:1(9Z)/O-18:0/24:1(15Z)); TG(18:1(9Z)/O-18:0/18:2(9Z,12Z)); TG(18:1(9Z)/O-18:0/18:3(6Z,9Z,12Z)); TG(18:1(9Z)/O-18:0/20:2n6); TG(18:1(9Z)/O-18:0/20:3n6); TG(18:1(9Z)/O-18:0/20:4(5Z,8Z,11Z,14Z)); TG(18:1(9Z)/O-18:0/22:2(13Z,16Z)); TG(18:1(9Z)/O-18:0/22:4(7Z,10Z,13Z,16Z)); TG(18:1(9Z)/O-18:0/22:5(4Z,7Z,10Z,13Z,16Z)); TG(18:1(9Z)/O-18:0/18:3(9Z,12Z,15Z)); TG(18:1(9Z)/O-18:0/18:4(6Z,9Z,12Z,15Z)); TG(18:1(9Z)/O-18:0/20:4(8Z,11Z,14Z,17Z)); TG(18:1(9Z)/O-18:0/20:5(5Z,8Z,11Z,14Z,17Z)); TG(18:1(9Z)/O-18:0/22:5(7Z,10Z,13Z,16Z,19Z)); TG(18:1(9Z)/O-18:0/22:6(4Z,7Z,10Z,13Z,16Z,19Z)); TG(20:1(11Z)/14:0/20:1(11Z)); TG(20:1(11Z)/14:0/20:3(5Z,8Z,11Z)); TG(20:1(11Z)/14:0/22:1(13Z)); TG(20:1(11Z)/14:0/24:1(15Z)); TG(20:1(11Z)/14:0/18:2(9Z,12Z)); TG(20:1(11Z)/14:0/18:3(6Z,9Z,12Z)); TG(20:1(11Z)/14:0/20:2n6); TG(20:1(11Z)/14:0/20:3n6); TG(20:1(11Z)/14:0/20:4(5Z,8Z,11Z,14Z)); TG(20:1(11Z)/14:0/22:2(13Z,16Z)); TG(20:1(11Z)/14:0/22:4(7Z,10Z,13Z,16Z)); TG(20:1(11Z)/14:0/22:5(4Z,7Z,10Z,13Z,16Z)); TG(20:1(11Z)/14:0/18:3(9Z,12Z,15Z)); TG(20:1(11Z)/14:0/18:4(6Z,9Z,12Z,15Z)); TG(20:1(11Z)/14:0/20:4(8Z,11Z,14Z,17Z)); TG(20:1(11Z)/14:0/20:5(5Z,8Z,11Z,14Z,17Z)); TG(20:1(11Z)/14:0/22:5(7Z,10Z,13Z,16Z,19Z)); TG(20:1(11Z)/14:0/22:6(4Z,7Z,10Z,13Z,16Z,19Z)); TG(20:1(11Z)/14:0/O-18:0); TG(20:1(11Z)/15:0/20:1(11Z)); TG(20:1(11Z)/15:0/20:3(5Z,8Z,11Z)); TG(20:1(11Z)/15:0/22:1(13Z)); TG(20:1(11Z)/15:0/24:1(15Z)); TG(20:1(11Z)/15:0/18:2(9Z,12Z)); TG(20:1(11Z)/15:0/18:3(6Z,9Z,12Z)); TG(20:1(11Z)/15:0/20:2n6); TG(20:1(11Z)/15:0/20:3n6); TG(20:1(11Z)/15:0/20:4(5Z,8Z,11Z,14Z)); TG(20:1(11Z)/15:0/22:2(13Z,16Z)); TG(20:1(11Z)/15:0/22:4(7Z,10Z,13Z,16Z)); TG(20:1(11Z)/15:0/22:5(4Z,7Z,10Z,13Z,16Z)); TG(20:1(11Z)/15:0/18:3(9Z,12Z,15Z)); TG(20:1(11Z)/15:0/18:4(6Z,9Z,12Z,15Z)); TG(20:1(11Z)/15:0/20:4(8Z,11Z,14Z,17Z)); TG(20:1(11Z)/15:0/20:5(5Z,8Z,11Z,14Z,17Z)); TG(20:1(11Z)/15:0/22:5(7Z,10Z,13Z,16Z,19Z)); TG(20:1(11Z)/15:0/22:6(4Z,7Z,10Z,13Z,16Z,19Z)); TG(20:1(11Z)/15:0/O-18:0); TG(20:1(11Z)/16:0/20:1(11Z)); TG(20:1(11Z)/16:0/20:3(5Z,8Z,11Z)); TG(20:1(11Z)/16:0/22:1(13Z)); TG(20:1(11Z)/16:0/24:1(15Z)); TG(20:1(11Z)/16:0/18:2(9Z,12Z)); TG(20:1(11Z)/16:0/18:3(6Z,9Z,12Z)); TG(20:1(11Z)/16:0/20:2n6); TG(20:1(11Z)/16:0/20:3n6); TG(20:1(11Z)/16:0/20:4(5Z,8Z,11Z,14Z)); TG(20:1(11Z)/16:0/22:2(13Z,16Z)); TG(20:1(11Z)/16:0/22:4(7Z,10Z,13Z,16Z)); TG(20:1(11Z)/16:0/22:5(4Z,7Z,10Z,13Z,16Z)); TG(20:1(11Z)/16:0/18:3(9Z,12Z,15Z)); TG(20:1(11Z)/16:0/18:4(6Z,9Z,12Z,15Z)); TG(20:1(11Z)/16:0/20:4(8Z,11Z,14Z,17Z)); TG(20:1(11Z)/16:0/20:5(5Z,8Z,11Z,14Z,17Z)); TG(20:1(11Z)/16:0/22:5(7Z,10Z,13Z,16Z,19Z)); TG(20:1(11Z)/16:0/22:6(4Z,7Z,10Z,13Z,16Z,19Z)); TG(20:1(11Z)/16:0/O-18:0); TG(20:1(11Z)/18:0/20:1(11Z)); TG(20:1(11Z)/18:0/20:3(5Z,8Z,11Z)); TG(20:1(11Z)/18:0/22:1(13Z)); TG(20:1(11Z)/18:0/24:1(15Z)); TG(20:1(11Z)/18:0/18:2(9Z,12Z)); TG(20:1(11Z)/18:0/18:3(6Z,9Z,12Z)); TG(20:1(11Z)/18:0/20:2n6); TG(20:1(11Z)/18:0/20:3n6); TG(20:1(11Z)/18:0/20:4(5Z,8Z,11Z,14Z)); TG(20:1(11Z)/18:0/22:2(13Z,16Z)); TG(20:1(11Z)/18:0/22:4(7Z,10Z,13Z,16Z)); TG(20:1(11Z)/18:0/22:5(4Z,7Z,10Z,13Z,16Z)); TG(20:1(11Z)/18:0/18:3(9Z,12Z,15Z)); TG(20:1(11Z)/18:0/18:4(6Z,9Z,12Z,15Z)); TG(20:1(11Z)/18:0/20:4(8Z,11Z,14Z,17Z)); TG(20:1(11Z)/18:0/20:5(5Z,8Z,11Z,14Z,17Z)); TG(20:1(11Z)/18:0/22:5(7Z,10Z,13Z,16Z,19Z)); TG(20:1(11Z)/18:0/22:6(4Z,7Z,10Z,13Z,16Z,19Z)); TG(20:1(11Z)/18:0/O-18:0); TG(20:1(11Z)/20:0/20:1(11Z)); TG(20:1(11Z)/20:0/20:3(5Z,8Z,11Z)); TG(20:1(11Z)/20:0/22:1(13Z)); TG(20:1(11Z)/20:0/24:1(15Z)); TG(20:1(11Z)/20:0/18:2(9Z,12Z)); TG(20:1(11Z)/20:0/18:3(6Z,9Z,12Z)); TG(20:1(11Z)/20:0/20:2n6); TG(20:1(11Z)/20:0/20:3n6); TG(20:1(11Z)/20:0/20:4(5Z,8Z,11Z,14Z)); TG(20:1(11Z)/20:0/22:2(13Z,16Z)); TG(20:1(11Z)/20:0/22:4(7Z,10Z,13Z,16Z)); TG(20:1(11Z)/20:0/22:5(4Z,7Z,10Z,13Z,16Z)); TG(20:1(11Z)/20:0/18:3(9Z,12Z,15Z)); TG(20:1(11Z)/20:0/18:4(6Z,9Z,12Z,15Z)); TG(20:1(11Z)/20:0/20:4(8Z,11Z,14Z,17Z)); TG(20:1(11Z)/20:0/20:5(5Z,8Z,11Z,14Z,17Z)); TG(20:1(11Z)/20:0/22:5(7Z,10Z,13Z,16Z,19Z)); TG(20:1(11Z)/20:0/22:6(4Z,7Z,10Z,13Z,16Z,19Z)); TG(20:1(11Z)/20:0/O-18:0); TG(20:1(11Z)/22:0/20:1(11Z)); TG(20:1(11Z)/22:0/20:3(5Z,8Z,11Z)); TG(20:1(11Z)/22:0/22:1(13Z)); TG(20:1(11Z)/22:0/24:1(15Z)); TG(20:1(11Z)/22:0/18:2(9Z,12Z)); TG(20:1(11Z)/22:0/18:3(6Z,9Z,12Z)); TG(20:1(11Z)/22:0/20:2n6); TG(20:1(11Z)/22:0/20:3n6); TG(20:1(11Z)/22:0/20:4(5Z,8Z,11Z,14Z)); TG(20:1(11Z)/22:0/22:2(13Z,16Z)); TG(20:1(11Z)/22:0/22:4(7Z,10Z,13Z,16Z)); TG(20:1(11Z)/22:0/22:5(4Z,7Z,10Z,13Z,16Z)); TG(20:1(11Z)/22:0/18:3(9Z,12Z,15Z)); TG(20:1(11Z)/22:0/18:4(6Z,9Z,12Z,15Z)); TG(20:1(11Z)/22:0/20:4(8Z,11Z,14Z,17Z)); TG(20:1(11Z)/22:0/20:5(5Z,8Z,11Z,14Z,17Z)); TG(20:1(11Z)/22:0/22:5(7Z,10Z,13Z,16Z,19Z)); TG(20:1(11Z)/22:0/22:6(4Z,7Z,10Z,13Z,16Z,19Z)); TG(20:1(11Z)/22:0/O-18:0); TG(20:1(11Z)/24:0/20:1(11Z)); TG(20:1(11Z)/24:0/20:3(5Z,8Z,11Z)); TG(20:1(11Z)/24:0/22:1(13Z)); TG(20:1(11Z)/24:0/24:1(15Z)); TG(20:1(11Z)/24:0/18:2(9Z,12Z)); TG(20:1(11Z)/24:0/18:3(6Z,9Z,12Z)); TG(20:1(11Z)/24:0/20:2n6); TG(20:1(11Z)/24:0/20:3n6); TG(20:1(11Z)/24:0/20:4(5Z,8Z,11Z,14Z)); TG(20:1(11Z)/24:0/22:2(13Z,16Z)); TG(20:1(11Z)/24:0/22:4(7Z,10Z,13Z,16Z)); TG(20:1(11Z)/24:0/22:5(4Z,7Z,10Z,13Z,16Z)); TG(20:1(11Z)/24:0/18:3(9Z,12Z,15Z)); TG(20:1(11Z)/24:0/18:4(6Z,9Z,12Z,15Z)); TG(20:1(11Z)/24:0/20:4(8Z,11Z,14Z,17Z)); TG(20:1(11Z)/24:0/20:5(5Z,8Z,11Z,14Z,17Z)); TG(20:1(11Z)/24:0/22:5(7Z,10Z,13Z,16Z,19Z)); TG(20:1(11Z)/24:0/22:6(4Z,7Z,10Z,13Z,16Z,19Z)); TG(20:1(11Z)/24:0/O-18:0); TG(20:1(11Z)/14:1(9Z)/20:1(11Z)); TG(20:1(11Z)/14:1(9Z)/20:3(5Z,8Z,11Z)); TG(20:1(11Z)/14:1(9Z)/22:1(13Z)); TG(20:1(11Z)/14:1(9Z)/24:1(15Z)); TG(20:1(11Z)/14:1(9Z)/18:2(9Z,12Z)); TG(20:1(11Z)/14:1(9Z)/18:3(6Z,9Z,12Z)); TG(20:1(11Z)/14:1(9Z)/20:2n6); TG(20:1(11Z)/14:1(9Z)/20:3n6); TG(20:1(11Z)/14:1(9Z)/20:4(5Z,8Z,11Z,14Z)); TG(20:1(11Z)/14:1(9Z)/22:2(13Z,16Z)); TG(20:1(11Z)/14:1(9Z)/22:4(7Z,10Z,13Z,16Z)); TG(20:1(11Z)/14:1(9Z)/22:5(4Z,7Z,10Z,13Z,16Z)); TG(20:1(11Z)/14:1(9Z)/18:3(9Z,12Z,15Z)); TG(20:1(11Z)/14:1(9Z)/18:4(6Z,9Z,12Z,15Z)); TG(20:1(11Z)/14:1(9Z)/20:4(8Z,11Z,14Z,17Z)); TG(20:1(11Z)/14:1(9Z)/20:5(5Z,8Z,11Z,14Z,17Z)); TG(20:1(11Z)/14:1(9Z)/22:5(7Z,10Z,13Z,16Z,19Z)); TG(20:1(11Z)/14:1(9Z)/22:6(4Z,7Z,10Z,13Z,16Z,19Z)); TG(20:1(11Z)/14:1(9Z)/O-18:0); TG(20:1(11Z)/16:1(9Z)/20:1(11Z)); TG(20:1(11Z)/16:1(9Z)/20:3(5Z,8Z,11Z)); TG(20:1(11Z)/16:1(9Z)/22:1(13Z)); TG(20:1(11Z)/16:1(9Z)/24:1(15Z)); TG(20:1(11Z)/16:1(9Z)/18:2(9Z,12Z)); TG(20:1(11Z)/16:1(9Z)/18:3(6Z,9Z,12Z)); TG(20:1(11Z)/16:1(9Z)/20:2n6); TG(20:1(11Z)/16:1(9Z)/20:3n6); TG(20:1(11Z)/16:1(9Z)/20:4(5Z,8Z,11Z,14Z)); TG(20:1(11Z)/16:1(9Z)/22:2(13Z,16Z)); TG(20:1(11Z)/16:1(9Z)/22:4(7Z,10Z,13Z,16Z)); TG(20:1(11Z)/16:1(9Z)/22:5(4Z,7Z,10Z,13Z,16Z)); TG(20:1(11Z)/16:1(9Z)/18:3(9Z,12Z,15Z)); TG(20:1(11Z)/16:1(9Z)/18:4(6Z,9Z,12Z,15Z)); TG(20:1(11Z)/16:1(9Z)/20:4(8Z,11Z,14Z,17Z)); TG(20:1(11Z)/16:1(9Z)/20:5(5Z,8Z,11Z,14Z,17Z)); TG(20:1(11Z)/16:1(9Z)/22:5(7Z,10Z,13Z,16Z,19Z)); TG(20:1(11Z)/16:1(9Z)/22:6(4Z,7Z,10Z,13Z,16Z,19Z)); TG(20:1(11Z)/16:1(9Z)/O-18:0); TG(20:1(11Z)/18:1(11Z)/20:1(11Z)); TG(20:1(11Z)/18:1(11Z)/20:3(5Z,8Z,11Z)); TG(20:1(11Z)/18:1(11Z)/22:1(13Z)); TG(20:1(11Z)/18:1(11Z)/24:1(15Z)); TG(20:1(11Z)/18:1(11Z)/18:2(9Z,12Z)); TG(20:1(11Z)/18:1(11Z)/18:3(6Z,9Z,12Z)); TG(20:1(11Z)/18:1(11Z)/20:2n6); TG(20:1(11Z)/18:1(11Z)/20:3n6); TG(20:1(11Z)/18:1(11Z)/20:4(5Z,8Z,11Z,14Z)); TG(20:1(11Z)/18:1(11Z)/22:2(13Z,16Z)); TG(20:1(11Z)/18:1(11Z)/22:4(7Z,10Z,13Z,16Z)); TG(20:1(11Z)/18:1(11Z)/22:5(4Z,7Z,10Z,13Z,16Z)); TG(20:1(11Z)/18:1(11Z)/18:3(9Z,12Z,15Z)); TG(20:1(11Z)/18:1(11Z)/18:4(6Z,9Z,12Z,15Z)); TG(20:1(11Z)/18:1(11Z)/20:4(8Z,11Z,14Z,17Z)); TG(20:1(11Z)/18:1(11Z)/20:5(5Z,8Z,11Z,14Z,17Z)); TG(20:1(11Z)/18:1(11Z)/22:5(7Z,10Z,13Z,16Z,19Z)); TG(20:1(11Z)/18:1(11Z)/22:6(4Z,7Z,10Z,13Z,16Z,19Z)); TG(20:1(11Z)/18:1(11Z)/O-18:0); TG(20:1(11Z)/18:1(9Z)/20:1(11Z)); TG(20:1(11Z)/18:1(9Z)/20:3(5Z,8Z,11Z)); TG(20:1(11Z)/18:1(9Z)/22:1(13Z)); TG(20:1(11Z)/18:1(9Z)/24:1(15Z)); TG(20:1(11Z)/18:1(9Z)/18:2(9Z,12Z)); TG(20:1(11Z)/18:1(9Z)/18:3(6Z,9Z,12Z)); TG(20:1(11Z)/18:1(9Z)/20:2n6); TG(20:1(11Z)/18:1(9Z)/20:3n6); TG(20:1(11Z)/18:1(9Z)/20:4(5Z,8Z,11Z,14Z)); TG(20:1(11Z)/18:1(9Z)/22:2(13Z,16Z)); TG(20:1(11Z)/18:1(9Z)/22:4(7Z,10Z,13Z,16Z)); TG(20:1(11Z)/18:1(9Z)/22:5(4Z,7Z,10Z,13Z,16Z)); TG(20:1(11Z)/18:1(9Z)/18:3(9Z,12Z,15Z)); TG(20:1(11Z)/18:1(9Z)/18:4(6Z,9Z,12Z,15Z)); TG(20:1(11Z)/18:1(9Z)/20:4(8Z,11Z,14Z,17Z)); TG(20:1(11Z)/18:1(9Z)/20:5(5Z,8Z,11Z,14Z,17Z)); TG(20:1(11Z)/18:1(9Z)/22:5(7Z,10Z,13Z,16Z,19Z)); TG(20:1(11Z)/18:1(9Z)/22:6(4Z,7Z,10Z,13Z,16Z,19Z)); TG(20:1(11Z)/18:1(9Z)/O-18:0); TG(20:1(11Z)/20:1(11Z)/20:3(5Z,8Z,11Z)); TG(20:1(11Z)/20:1(11Z)/22:1(13Z)); TG(20:1(11Z)/20:1(11Z)/24:1(15Z)); TG(20:1(11Z)/20:1(11Z)/18:2(9Z,12Z)); TG(20:1(11Z)/20:1(11Z)/18:3(6Z,9Z,12Z)); TG(20:1(11Z)/20:1(11Z)/20:2n6); TG(20:1(11Z)/20:1(11Z)/20:3n6); TG(20:1(11Z)/20:1(11Z)/22:2(13Z,16Z)); TG(20:1(11Z)/20:1(11Z)/22:4(7Z,10Z,13Z,16Z)); TG(20:1(11Z)/20:1(11Z)/22:5(4Z,7Z,10Z,13Z,16Z)); TG(20:1(11Z)/20:1(11Z)/18:3(9Z,12Z,15Z)); TG(20:1(11Z)/20:1(11Z)/18:4(6Z,9Z,12Z,15Z)); TG(20:1(11Z)/20:1(11Z)/20:4(8Z,11Z,14Z,17Z)); TG(20:1(11Z)/20:1(11Z)/20:5(5Z,8Z,11Z,14Z,17Z)); TG(20:1(11Z)/20:1(11Z)/22:5(7Z,10Z,13Z,16Z,19Z)); TG(20:1(11Z)/20:1(11Z)/22:6(4Z,7Z,10Z,13Z,16Z,19Z)); TG(20:1(11Z)/20:1(11Z)/O-18:0); TG(20:1(11Z)/20:3(5Z,8Z,11Z)/20:1(11Z)); TG(20:1(11Z)/20:3(5Z,8Z,11Z)/20:3(5Z,8Z,11Z)); TG(20:1(11Z)/20:3(5Z,8Z,11Z)/22:1(13Z)); TG(20:1(11Z)/20:3(5Z,8Z,11Z)/24:1(15Z)); TG(20:1(11Z)/20:3(5Z,8Z,11Z)/18:2(9Z,12Z)); TG(20:1(11Z)/20:3(5Z,8Z,11Z)/18:3(6Z,9Z,12Z)); TG(20:1(11Z)/20:3(5Z,8Z,11Z)/20:2n6); TG(20:1(11Z)/20:3(5Z,8Z,11Z)/20:3n6); TG(20:1(11Z)/20:3(5Z,8Z,11Z)/20:4(5Z,8Z,11Z,14Z)); TG(20:1(11Z)/20:3(5Z,8Z,11Z)/22:2(13Z,16Z)); TG(20:1(11Z)/20:3(5Z,8Z,11Z)/22:4(7Z,10Z,13Z,16Z)); TG(20:1(11Z)/20:3(5Z,8Z,11Z)/22:5(4Z,7Z,10Z,13Z,16Z)); TG(20:1(11Z)/20:3(5Z,8Z,11Z)/18:3(9Z,12Z,15Z)); TG(20:1(11Z)/20:3(5Z,8Z,11Z)/18:4(6Z,9Z,12Z,15Z)); TG(20:1(11Z)/20:3(5Z,8Z,11Z)/20:4(8Z,11Z,14Z,17Z)); TG(20:1(11Z)/20:3(5Z,8Z,11Z)/20:5(5Z,8Z,11Z,14Z,17Z)); TG(20:1(11Z)/20:3(5Z,8Z,11Z)/22:5(7Z,10Z,13Z,16Z,19Z)); TG(20:1(11Z)/20:3(5Z,8Z,11Z)/22:6(4Z,7Z,10Z,13Z,16Z,19Z)); TG(20:1(11Z)/20:3(5Z,8Z,11Z)/O-18:0); TG(20:1(11Z)/22:1(13Z)/20:1(11Z)); TG(20:1(11Z)/22:1(13Z)/20:3(5Z,8Z,11Z)); TG(20:1(11Z)/22:1(13Z)/22:1(13Z)); TG(20:1(11Z)/22:1(13Z)/24:1(15Z)); TG(20:1(11Z)/22:1(13Z)/18:2(9Z,12Z)); TG(20:1(11Z)/22:1(13Z)/18:3(6Z,9Z,12Z)); TG(20:1(11Z)/22:1(13Z)/20:2n6); TG(20:1(11Z)/22:1(13Z)/20:3n6); TG(20:1(11Z)/22:1(13Z)/20:4(5Z,8Z,11Z,14Z)); TG(20:1(11Z)/22:1(13Z)/22:2(13Z,16Z)); TG(20:1(11Z)/22:1(13Z)/22:4(7Z,10Z,13Z,16Z)); TG(20:1(11Z)/22:1(13Z)/22:5(4Z,7Z,10Z,13Z,16Z)); TG(20:1(11Z)/22:1(13Z)/18:3(9Z,12Z,15Z)); TG(20:1(11Z)/22:1(13Z)/18:4(6Z,9Z,12Z,15Z)); TG(20:1(11Z)/22:1(13Z)/20:4(8Z,11Z,14Z,17Z)); TG(20:1(11Z)/22:1(13Z)/20:5(5Z,8Z,11Z,14Z,17Z)); TG(20:1(11Z)/22:1(13Z)/22:5(7Z,10Z,13Z,16Z,19Z)); TG(20:1(11Z)/22:1(13Z)/22:6(4Z,7Z,10Z,13Z,16Z,19Z)); TG(20:1(11Z)/22:1(13Z)/O-18:0); TG(20:1(11Z)/24:1(15Z)/20:1(11Z)); TG(20:1(11Z)/24:1(15Z)/20:3(5Z,8Z,11Z)); TG(20:1(11Z)/24:1(15Z)/22:1(13Z)); TG(20:1(11Z)/24:1(15Z)/24:1(15Z)); TG(20:1(11Z)/24:1(15Z)/18:2(9Z,12Z)); TG(20:1(11Z)/24:1(15Z)/18:3(6Z,9Z,12Z)); TG(20:1(11Z)/24:1(15Z)/20:2n6); TG(20:1(11Z)/24:1(15Z)/20:3n6); TG(20:1(11Z)/24:1(15Z)/20:4(5Z,8Z,11Z,14Z)); TG(20:1(11Z)/24:1(15Z)/22:2(13Z,16Z)); TG(20:1(11Z)/24:1(15Z)/22:4(7Z,10Z,13Z,16Z)); TG(20:1(11Z)/24:1(15Z)/22:5(4Z,7Z,10Z,13Z,16Z)); TG(20:1(11Z)/24:1(15Z)/18:3(9Z,12Z,15Z)); TG(20:1(11Z)/24:1(15Z)/18:4(6Z,9Z,12Z,15Z)); TG(20:1(11Z)/24:1(15Z)/20:4(8Z,11Z,14Z,17Z)); TG(20:1(11Z)/24:1(15Z)/20:5(5Z,8Z,11Z,14Z,17Z)); TG(20:1(11Z)/24:1(15Z)/22:5(7Z,10Z,13Z,16Z,19Z)); TG(20:1(11Z)/24:1(15Z)/22:6(4Z,7Z,10Z,13Z,16Z,19Z)); TG(20:1(11Z)/24:1(15Z)/O-18:0); TG(20:1(11Z)/18:2(9Z,12Z)/20:1(11Z)); TG(20:1(11Z)/18:2(9Z,12Z)/20:3(5Z,8Z,11Z)); TG(20:1(11Z)/18:2(9Z,12Z)/22:1(13Z)); TG(20:1(11Z)/18:2(9Z,12Z)/24:1(15Z)); TG(20:1(11Z)/18:2(9Z,12Z)/18:2(9Z,12Z)); TG(20:1(11Z)/18:2(9Z,12Z)/18:3(6Z,9Z,12Z)); TG(20:1(11Z)/18:2(9Z,12Z)/20:2n6); TG(20:1(11Z)/18:2(9Z,12Z)/20:3n6); TG(20:1(11Z)/18:2(9Z,12Z)/20:4(5Z,8Z,11Z,14Z)); TG(20:1(11Z)/18:2(9Z,12Z)/22:2(13Z,16Z)); TG(20:1(11Z)/18:2(9Z,12Z)/22:4(7Z,10Z,13Z,16Z)); TG(20:1(11Z)/18:2(9Z,12Z)/22:5(4Z,7Z,10Z,13Z,16Z)); TG(20:1(11Z)/18:2(9Z,12Z)/18:3(9Z,12Z,15Z)); TG(20:1(11Z)/18:2(9Z,12Z)/18:4(6Z,9Z,12Z,15Z)); TG(20:1(11Z)/18:2(9Z,12Z)/20:4(8Z,11Z,14Z,17Z)); TG(20:1(11Z)/18:2(9Z,12Z)/20:5(5Z,8Z,11Z,14Z,17Z)); TG(20:1(11Z)/18:2(9Z,12Z)/22:5(7Z,10Z,13Z,16Z,19Z)); TG(20:1(11Z)/18:2(9Z,12Z)/22:6(4Z,7Z,10Z,13Z,16Z,19Z)); TG(20:1(11Z)/18:2(9Z,12Z)/O-18:0); TG(20:1(11Z)/18:3(6Z,9Z,12Z)/20:1(11Z)); TG(20:1(11Z)/18:3(6Z,9Z,12Z)/20:3(5Z,8Z,11Z)); TG(20:1(11Z)/18:3(6Z,9Z,12Z)/22:1(13Z)); TG(20:1(11Z)/18:3(6Z,9Z,12Z)/24:1(15Z)); TG(20:1(11Z)/18:3(6Z,9Z,12Z)/18:2(9Z,12Z)); TG(20:1(11Z)/18:3(6Z,9Z,12Z)/18:3(6Z,9Z,12Z)); TG(20:1(11Z)/18:3(6Z,9Z,12Z)/20:2n6); TG(20:1(11Z)/18:3(6Z,9Z,12Z)/20:3n6); TG(20:1(11Z)/18:3(6Z,9Z,12Z)/20:4(5Z,8Z,11Z,14Z)); TG(20:1(11Z)/18:3(6Z,9Z,12Z)/22:2(13Z,16Z)); TG(20:1(11Z)/18:3(6Z,9Z,12Z)/22:4(7Z,10Z,13Z,16Z)); TG(20:1(11Z)/18:3(6Z,9Z,12Z)/22:5(4Z,7Z,10Z,13Z,16Z)); TG(20:1(11Z)/18:3(6Z,9Z,12Z)/18:3(9Z,12Z,15Z)); TG(20:1(11Z)/18:3(6Z,9Z,12Z)/18:4(6Z,9Z,12Z,15Z)); TG(20:1(11Z)/18:3(6Z,9Z,12Z)/20:4(8Z,11Z,14Z,17Z)); TG(20:1(11Z)/18:3(6Z,9Z,12Z)/20:5(5Z,8Z,11Z,14Z,17Z)); TG(20:1(11Z)/18:3(6Z,9Z,12Z)/22:5(7Z,10Z,13Z,16Z,19Z)); TG(20:1(11Z)/18:3(6Z,9Z,12Z)/22:6(4Z,7Z,10Z,13Z,16Z,19Z)); TG(20:1(11Z)/18:3(6Z,9Z,12Z)/O-18:0); TG(20:1(11Z)/20:2n6/20:1(11Z)); TG(20:1(11Z)/20:2n6/20:3(5Z,8Z,11Z)); TG(20:1(11Z)/20:2n6/22:1(13Z)); TG(20:1(11Z)/20:2n6/24:1(15Z)); TG(20:1(11Z)/20:2n6/18:2(9Z,12Z)); TG(20:1(11Z)/20:2n6/18:3(6Z,9Z,12Z)); TG(20:1(11Z)/20:2n6/20:2n6); TG(20:1(11Z)/20:2n6/20:3n6); TG(20:1(11Z)/20:2n6/20:4(5Z,8Z,11Z,14Z)); TG(20:1(11Z)/20:2n6/22:2(13Z,16Z)); TG(20:1(11Z)/20:2n6/22:4(7Z,10Z,13Z,16Z)); TG(20:1(11Z)/20:2n6/22:5(4Z,7Z,10Z,13Z,16Z)); TG(20:1(11Z)/20:2n6/18:3(9Z,12Z,15Z)); TG(20:1(11Z)/20:2n6/18:4(6Z,9Z,12Z,15Z)); TG(20:1(11Z)/20:2n6/20:4(8Z,11Z,14Z,17Z)); TG(20:1(11Z)/20:2n6/20:5(5Z,8Z,11Z,14Z,17Z)); TG(20:1(11Z)/20:2n6/22:5(7Z,10Z,13Z,16Z,19Z)); TG(20:1(11Z)/20:2n6/22:6(4Z,7Z,10Z,13Z,16Z,19Z)); TG(20:1(11Z)/20:2n6/O-18:0); TG(20:1(11Z)/20:3n6/20:1(11Z)); TG(20:1(11Z)/20:3n6/20:3(5Z,8Z,11Z)); TG(20:1(11Z)/20:3n6/22:1(13Z)); TG(20:1(11Z)/20:3n6/24:1(15Z)); TG(20:1(11Z)/20:3n6/18:2(9Z,12Z)); TG(20:1(11Z)/20:3n6/18:3(6Z,9Z,12Z)); TG(20:1(11Z)/20:3n6/20:2n6); TG(20:1(11Z)/20:3n6/20:3n6); TG(20:1(11Z)/20:3n6/20:4(5Z,8Z,11Z,14Z)); TG(20:1(11Z)/20:3n6/22:2(13Z,16Z)); TG(20:1(11Z)/20:3n6/22:4(7Z,10Z,13Z,16Z)); TG(20:1(11Z)/20:3n6/22:5(4Z,7Z,10Z,13Z,16Z)); TG(20:1(11Z)/20:3n6/18:3(9Z,12Z,15Z)); TG(20:1(11Z)/20:3n6/18:4(6Z,9Z,12Z,15Z)); TG(20:1(11Z)/20:3n6/20:4(8Z,11Z,14Z,17Z)); TG(20:1(11Z)/20:3n6/20:5(5Z,8Z,11Z,14Z,17Z)); TG(20:1(11Z)/20:3n6/22:5(7Z,10Z,13Z,16Z,19Z)); TG(20:1(11Z)/20:3n6/22:6(4Z,7Z,10Z,13Z,16Z,19Z)); TG(20:1(11Z)/20:3n6/O-18:0); TG(20:1(11Z)/20:4(5Z,8Z,11Z,14Z)/20:1(11Z)); TG(20:1(11Z)/20:4(5Z,8Z,11Z,14Z)/20:3(5Z,8Z,11Z)); TG(20:1(11Z)/20:4(5Z,8Z,11Z,14Z)/22:1(13Z)); TG(20:1(11Z)/20:4(5Z,8Z,11Z,14Z)/24:1(15Z)); TG(20:1(11Z)/20:4(5Z,8Z,11Z,14Z)/18:2(9Z,12Z)); TG(20:1(11Z)/20:4(5Z,8Z,11Z,14Z)/18:3(6Z,9Z,12Z)); TG(20:1(11Z)/20:4(5Z,8Z,11Z,14Z)/20:2n6); TG(20:1(11Z)/20:4(5Z,8Z,11Z,14Z)/20:3n6); TG(20:1(11Z)/20:4(5Z,8Z,11Z,14Z)/22:2(13Z,16Z)); TG(20:1(11Z)/20:4(5Z,8Z,11Z,14Z)/22:4(7Z,10Z,13Z,16Z)); TG(20:1(11Z)/20:4(5Z,8Z,11Z,14Z)/22:5(4Z,7Z,10Z,13Z,16Z)); TG(20:1(11Z)/20:4(5Z,8Z,11Z,14Z)/18:3(9Z,12Z,15Z)); TG(20:1(11Z)/20:4(5Z,8Z,11Z,14Z)/18:4(6Z,9Z,12Z,15Z)); TG(20:1(11Z)/20:4(5Z,8Z,11Z,14Z)/20:4(8Z,11Z,14Z,17Z)); TG(20:1(11Z)/20:4(5Z,8Z,11Z,14Z)/20:5(5Z,8Z,11Z,14Z,17Z)); TG(20:1(11Z)/20:4(5Z,8Z,11Z,14Z)/22:5(7Z,10Z,13Z,16Z,19Z)); TG(20:1(11Z)/20:4(5Z,8Z,11Z,14Z)/22:6(4Z,7Z,10Z,13Z,16Z,19Z)); TG(20:1(11Z)/20:4(5Z,8Z,11Z,14Z)/O-18:0); TG(20:1(11Z)/22:2(13Z,16Z)/20:1(11Z)); TG(20:1(11Z)/22:2(13Z,16Z)/20:3(5Z,8Z,11Z)); TG(20:1(11Z)/22:2(13Z,16Z)/22:1(13Z)); TG(20:1(11Z)/22:2(13Z,16Z)/24:1(15Z)); TG(20:1(11Z)/22:2(13Z,16Z)/18:2(9Z,12Z)); TG(20:1(11Z)/22:2(13Z,16Z)/18:3(6Z,9Z,12Z)); TG(20:1(11Z)/22:2(13Z,16Z)/20:2n6); TG(20:1(11Z)/22:2(13Z,16Z)/20:3n6); TG(20:1(11Z)/22:2(13Z,16Z)/20:4(5Z,8Z,11Z,14Z))